Selenocompound metabolism in Rickettsia typhi str. TH1527
Subsystem of 1003201.3 (emmamglass/PATHGENN), a genome-scale metabolic model of Rickettsia typhi str. TH1527. It holds 4 reactions and 11 genes.
The model file names no subsystems; reactions are grouped by the subsystem or pathway that their identifiers have in BiGG, VMH, KEGG or MetaCyc, so a group may be only a fragment of its pathway.
Identifiers like daa:AKL17_2636 are KEGG genes, often of other species, which seem to stand in for this genome's matching genes.

1. 5-methyltetrahydropteroyltri-L-glutamate:L-selenohomocysteine Se-methyltransferase (rxn16206_c), EC 2.1.1.13, 2.1.1.14
   5-Methyltetrahydropteroyltri-L-glutamate + Selenohomocysteine <-> Tetrahydropteroyltri-L-glutamate + Selenomethionine  (cytosol)
   Genes: daa:AKL17_2636

2. Hydrogen selenide:NADP+ oxidoreductase (rxn32752_c), EC 1.8.1.-, 1.8.1.9
   Selenite + 3 NADPH + 4 H+ <-> Selenide + 3 H2O + 3 NADP  (cytosol)
   Genes: rty:RT0432 or sali:L593_11230 or ipo:Ilyop_2474 or rty:RT0500 or msal:DSM43276_02439

3. methaneselenol:NADP+ oxidoreductase (rxn16213_c), EC 1.8.1.9
   Methylselenic acid + 2 NADPH + 3 H+ <-> Methaneselenol + 2 H2O + 2 NADP  (cytosol)
   Genes: rty:RT0432 or sali:L593_11230 or ipo:Ilyop_2474 or rty:RT0500 or msal:DSM43276_02439

4. ATP:selenate adenylyltransferase (rxn23129_c), EC 2.7.7.4
   Selenate + ATP <-> PPi + Adenylylselenate  (cytosol)
   Genes: pmob:HG718_01310 or swp:swp_4057 or wsu:WS1008 or bju:BJ6T_83700 or sno:Snov_3279